One subsystem of E_coli_H10407 (behzadk/ParaGEM), a genome-scale metabolic model of an organism or community that the file does not name: 13 reactions and 14 genes.
The model file names no subsystems; reactions are grouped by the subsystem or pathway that their identifiers have in BiGG, VMH, KEGG or MetaCyc, so a group may be only a fragment of its pathway.

1. Glucose 6-phosphate dehydrogenase, EC 1.1.1.49
   D-Glucose 6-phosphate + NADP+ ⇌ 6-phospho-D-glucono-1,5-lactone + H+ + NADPH  (cytosol)
   Genes: CBJ01390_1

2. 6-phosphogluconolactonase, EC 3.1.1.31
   6-phospho-D-glucono-1,5-lactone + H2O → 6-Phospho-D-gluconate + H+  (cytosol)
   Genes: CBJ00279_1

3. 6-phosphogluconate dehydratase, EC 4.2.1.12
   6-Phospho-D-gluconate → 2-Dehydro-3-deoxy-D-gluconate 6-phosphate + H2O  (cytosol)
   Genes: CBJ01389_1

4. 2-dehydro-3-deoxy-phosphogluconate aldolase, EC 4.1.2.55
   2-Dehydro-3-deoxy-D-gluconate 6-phosphate → Glyceraldehyde 3-phosphate + Pyruvate  (cytosol)
   Genes: CBJ01388_1

5. Transaldolase, EC 2.2.1.2
   Glyceraldehyde 3-phosphate + Sedoheptulose 7-phosphate ⇌ D-Erythrose 4-phosphate + D-Fructose 6-phosphate  (cytosol)
   Genes: CBI99509_1 or CBJ02072_1

6. Sedoheptulose 1,7-bisphosphate D-glyceraldehyde-3-phosphate-lyase, EC 4.1.2.13
   Sedoheptulose 1,7-bisphosphate ⇌ Dihydroxyacetone phosphate + D-Erythrose 4-phosphate  (cytosol)
   Genes: CBJ02619_1

7. Transketolase, EC 2.2.1.1
   D-Erythrose 4-phosphate + D-Xylulose 5-phosphate ⇌ D-Fructose 6-phosphate + Glyceraldehyde 3-phosphate  (cytosol)
   Genes: CBJ02073_1 or CBJ02628_1

8. Transketolase, EC 2.2.1.1
   Alpha-D-Ribose 5-phosphate + D-Xylulose 5-phosphate ⇌ Glyceraldehyde 3-phosphate + Sedoheptulose 7-phosphate  (cytosol)
   Genes: CBJ02073_1 or CBJ02628_1

9. Phosphofructokinase (s7p), EC 2.7.1.11
   ATP + Sedoheptulose 7-phosphate → ADP + H+ + Sedoheptulose 1,7-bisphosphate  (cytosol)
   Genes: CBJ03690_1

10. Phosphogluconate dehydrogenase, EC 1.1.1.44
   6-Phospho-D-gluconate + NADP+ → CO2 + NADPH + D-Ribulose 5-phosphate  (cytosol)
   Genes: CBJ01676_1

11. Ribulose 5-phosphate 3-epimerase, EC 5.1.3.1
   D-Ribulose 5-phosphate ⇌ D-Xylulose 5-phosphate  (cytosol)
   Genes: CBJ03138_1

12. Ribose-5-phosphate isomerase, EC 5.3.1.6
   Alpha-D-Ribose 5-phosphate ⇌ D-Ribulose 5-phosphate  (cytosol)
   Genes: CBJ02608_1 or CBJ03908_1

13. Glucose 6 phosphate isomerase, EC 5.3.1.9
   D-Glucose 6-phosphate ⇌ Beta D glucose 6 phosphate  (cytosol)

Subsystem: Pentose phosphate pathway